One subsystem of Path2Models BMID000000142180, a genome-scale metabolic model of Lactobacillus casei W56: 1 reaction and 4 genes.
The model assigns no subsystems; reactions are grouped by the KEGG pathway of their KEGG reaction, so a group may be only a fragment of its pathway. Arrows are two-way because the pipeline did not curate directions.

1. Acetyl-CoA:carbon-dioxide ligase (ADP-forming), EC 6.4.1.2
   H(+) + malonyl-CoA(5-) + ADP + phosphate <=> acetyl-CoA(4-) + ATP + bicarbonate  (intracellular)
   Genes: BN194_22470 or BN194_22480 or BN194_22510 or BN194_22530

Genes: BN194_22470, BN194_22480, BN194_22510, BN194_22530

Subsystem: Aflatoxin biosynthesis